Zeatin biosynthesis in Streptococcus mitis bv 2 str SK95
Subsystem of AGORA2 Streptococcus mitis bv 2 str SK95, a genome-scale metabolic model of Streptococcus mitis bv 2 str SK95, version 2.01. It holds 3 reactions and 3 genes.

- ATP + Dimethylallyl diphosphate + H+ <-> Isopentenyladenosine-5-triphosphate + Diphosphate in the cytosol. 2-Isopentenyl-diphosphate:ATP delta2-isopentenyltransferase, encoded by WP_000066041.1 or HMPREF9965_RS07945.
- O-Acetyl-L-serine + trans-Zeatin <-> Acetate + H+ + Lupinate in the cytosol. O-Acetyl-L-serine acetate-lyase (adding N6-substituted adenine), encoded by WP_000864026.1.
- ADP + Dimethylallyl diphosphate + H+ <-> Isopnetenyladenosine-5-diphosphate + Diphosphate in the cytosol. 2-Isopentenyl-diphosphate:ADP delta2-isopentenyltransferase, encoded by HMPREF9965_RS07945 or WP_000066041.1.